Xylan Metabolism in an organism or community that the file does not name
Subsystem of SRR9220267.asm1 (Gibbons-Lab/2021_microbiome_course_data), a genome-scale metabolic model of an organism or community that the file does not name. It holds 4 reactions and 1 gene.
The model file names no subsystems; reactions are grouped by the subsystem or pathway that their identifiers have in BiGG, VMH, KEGG or MetaCyc, so a group may be only a fragment of its pathway.

reaction | equation | compartment | EC | gene rule | PMID
Alpha-glucuronidase, de-branching xylan | H2O + Xylan (4 backbone units, 1 glcur side chain) ⇌ D-Glucuronate + Xylotetraose | cytosol | - | - | -
Exo-xylosidase | 3 H2O + Xylotetraose ⇌ 4 D-Xylose | cytosol | - | k141_54_17 | -
Exo-xylosidase | 2 H2O + Xylotriose ⇌ 3 D-Xylose | cytosol | - | k141_54_17 | -
Exo-xylosidase | H2O + Xylobiose ⇌ 2 D-Xylose | cytosol | - | k141_54_17 | -